One subsystem of SRR9206320.asm1 (Gibbons-Lab/2021_microbiome_course_data), a genome-scale metabolic model of an organism or community that the file does not name: 4 reactions and 9 genes.
The model file names no subsystems; reactions are grouped by the subsystem or pathway that their identifiers have in BiGG, VMH, KEGG or MetaCyc, so a group may be only a fragment of its pathway.

reaction | equation | compartment | EC | gene rule | PMID
FRD5 | Fumarate + Menaquinol 6 -> Menaquinone 6 + Succinate | cytosol | 1.3.99.1 | - | -
2-oxoglutarate synthase (rev) | 2-Oxoglutarate + CoA + Oxidized ferredoxin -> H+ + CO2 + Reduced ferredoxin + Succinyl-CoA | cytosol | 1.2.7.3 | k141_156_69 and k141_156_70 | -
Pyruvate carboxylase | ATP + Bicarbonate + Pyruvate -> ADP + H+ + Oxaloacetate + Phosphate | cytosol | 6.4.1.1 | k141_108_13 or k141_144_18 or k141_223_51 or k141_223_52 or (k141_108_13 and k141_223_52) | -
Pyruvate dehydrogenase (dihydrolipoamide dehydrogenase) reversible | Dihydrolipoamide + NAD+ -> H+ + Lipoamide + NADH | cytosol | 1.8.1.4 | k141_15_31 or k141_171_154 or k141_40_25 | -

Subsystem: TCA cycle